868_or_mb1_mdr_rdr_dp_mb2_lib_bz_fix (JorgeAEP/JorgeEspejel_MasterThesis): Phenylalanine, tyrosine and tryptophan biosynthesis
Organism: an organism or community that the file does not name
6 reactions and 7 genes.
The model file names no subsystems; reactions are grouped by the subsystem or pathway that their identifiers have in BiGG, VMH, KEGG or MetaCyc, so a group may be only a fragment of its pathway.

1. Anthranilate synthase 2, EC 4.1.3.27
   Chorismate + Ammonium → Anthranilate + H2O + H+ + Pyruvate  (cytosol)
   Genes: NCJNGA_01247 or NCJNGA_01248

2. Prephenate transaminase
   L-Glutamate + H+ + Prephenate ⇌ L-Arogenate + 2-Oxoglutarate  (cytosol)
   Genes: NCJNGA_00899 or NCJNGA_03492

3. L-Arogenate hydro-lyase, EC 4.2.1.51, 4.2.1.91
   L-Arogenate → CO2 + H2O + L-Phenylalanine  (cytosol)
   Genes: NCJNGA_02421

4. Phenylalanine racemase
   L-Phenylalanine ⇌ D-phenylalanine  (cytosol)

5. Quinate dehydrogenase  pyrroloquinoline quinone, EC 1.1.5.8, 1.1.99.25
   Quinate + Pyrroloquinoline-quinone ⇌ 3-Dehydroquinate + Reduced pyrroloquinoline-quinone  (cytosol)

6. Quinate dehydrogenase  NADP
   NADP+ + Quinate ⇌ 3-Dehydroquinate + H+ + NADPH  (cytosol)
   Genes: NCJNGA_01800 or NCJNGA_04925

Genes: NCJNGA_01247, NCJNGA_01248, NCJNGA_00899, NCJNGA_03492, NCJNGA_02421, NCJNGA_01800, NCJNGA_04925